One subsystem of modelPtHT (jdtibochab/sensitivityAnalysis), a genome-scale metabolic model of Phaeodactylum tricornutum CCAP 1055/1: 7 reactions and 17 genes.

1. Pyruvate phosphate dikinase, EC 2.7.9.1
   ATP + Phosphate + Pyruvate -> H+ + Diphosphate + AMP + Phosphoenolpyruvate  (chloroplast)
   Genes: PPdK [PHATRDRAFT_21988]

2. Phosphoenolpyruvate carboxylase
   H2O + CO2 + Phosphoenolpyruvate -> H+ + Phosphate + Oxaloacetate  (chloroplast)
   Genes: Phatr3_EG02261

3. Sedoheptulose 1,7-bisphosphate D-glyceraldehyde-3-phosphate-lyase, EC 4.1.2, 4.1.2.13
   Dihydroxyacetone phosphate + D-Erythrose 4-phosphate -> Sedoheptulose 1,7-bisphosphate  (chloroplast)
   Genes: FbaC2 [PHATRDRAFT_22993] or PHATRDRAFT_draft825 or PHATRDRAFT_41423

4. Sedoheptulose-bisphosphatase, EC 3.1.3.11, 3.1.3.37
   H2O + Sedoheptulose 1,7-bisphosphate -> Phosphate + Sedoheptulose 7-phosphate  (chloroplast)
   Genes: Phatr_9124

5. Ribulose-bisphosphate carboxylase, EC 4.1.1.39
   H2O + CO2 + D-Ribulose 1,5-bisphosphate -> 2 H+ + 2 3-Phospho-D-glycerate  (chloroplast)
   Genes: YP_874417_AT1 and YP_874418_AT1

6. Carbonate dehydratase (HCO3 equilibration reaction), irreversible, chloroplast, EC 4.2.1.1
   H+ + Bicarbonate <-> H2O + CO2  (chloroplast)
   Genes: PHATRDRAFT_35370 or PHATRDRAFT_44526 or PHATRDRAFT_55029 or PHATRDRAFT_51305 or PHATRDRAFT_45443 or PHATRDRAFT_54251 or PHATRDRAFT_42574

7. HCO3 equilibration reaction, EC 4.2.1.1
   H2O + CO2 <-> H+ + Bicarbonate  (mitochondrion)
   Genes: PHATRDRAFT_35304 [Phatr3_EG02042] or PHATRDRAFT_36906

Genes: Phatr3_EG02261, PPdK, FbaC2, PHATRDRAFT_draft825, PHATRDRAFT_41423, Phatr_9124, YP_874417_AT1, YP_874418_AT1, PHATRDRAFT_35370, PHATRDRAFT_44526, PHATRDRAFT_55029, PHATRDRAFT_51305, PHATRDRAFT_45443, PHATRDRAFT_54251, PHATRDRAFT_42574, PHATRDRAFT_35304, PHATRDRAFT_36906

Subsystem: Carbon fixation